AGORA2 Streptococcus pneumoniae 2072047: Tetrahydrobiopterin metabolism
Organism: Streptococcus pneumoniae 2072047
3 reactions and 2 genes.

- 6,7-dihydrobiopterin + H+ + NADH => NAD+ + 5,6,7,8-tetrahydrobiopterin in the cytosol. 6, 7-Dihydropteridine Reductase (EC 1.5.1.34), encoded by AMCSP08_RS07290.
- GTP + H2O => 7,8-dihydroneopterin 3-triphosphate(4-) + Formate + H+ in the cytosol. GTP Cyclohydrolase I (EC 3.5.4.16), encoded by 914136.3.285_1.peg.
- 6,7-dihydrobiopterin + H+ + NADPH => NADP+ + 5,6,7,8-tetrahydrobiopterin in the cytosol. NADPH:6, 7-Dihydropteridine Oxidoreductase Ec:1.5.1.34, encoded by AMCSP08_RS07290.